One subsystem of Results_151012_ethanol_0.25_iMM904_NADcorrected_1127_FTHFLm_YPEtoh_g_m_n_c (tlawrence3/Tasmanian-Devil), a genome-scale metabolic model of Saccharomyces cerevisiae S288C: 18 reactions and 9 genes.
The model file names no subsystems; reactions are grouped by the subsystem or pathway that their identifiers have in BiGG, VMH, KEGG or MetaCyc, so a group may be only a fragment of its pathway.

1. Chorismate pyruvate lyase, EC 4.1.3.40
   chorismate -> 4_Hydroxybenzoate + Pyruvate  (cytosol)

2. Dihydrofolate synthase, EC 6.3.2.12, 6.3.2.17
   Dihydropteroate + L_Glutamate -> 7 8 Dihydrofolate  (cytosol)

3. Dihydroneopterin triphosphate pyrophosphatase, EC 3.6.1.67
   2 Amino 4 hydroxy 6 erythro 1 2 3 trihydroxypropyl dihydropteridine triphosphate -> Dihydroneopterin_monophosphate  (cytosol)

4. Hydroxyethylthiazole kinase, EC 2.7.1.50
   4 Methyl 5 2 hydroxyethyl thiazole -> 4 Methyl 5 2 phosphoethyl thiazole  (cytosol)
   Genes: THI6 [YPL214C]

5. Thiamine-phosphate diphosphorylase, EC 2.5.1.3
   2 Methyl 4 amino 5 hydroxymethylpyrimidine diphosphate + 4 Methyl 5 2 phosphoethyl thiazole -> Thiamin_monophosphate  (cytosol)
   Genes: THI6 [YPL214C]

6. Hydroxymethylpyrimidine kinase (ATP), EC 2.7.1.49
   4 Amino 5 hydroxymethyl 2 methylpyrimidine -> 4 Amino 2 methyl 5 phosphomethylpyrimidine  (cytosol)
   Genes: THI20 [YOL055C] or THI21 [YPL258C] or THI22 [YPR121W]

7. Phosphomethylpyrimidine kinase, EC 2.7.4.7
   4 Amino 2 methyl 5 phosphomethylpyrimidine -> 2 Methyl 4 amino 5 hydroxymethylpyrimidine diphosphate  (cytosol)
   Genes: THI20 [YOL055C] or THI21 [YPL258C]

8. NAD kinase, EC 2.7.1.23
   NAD+ -> NADP+  (cytosol)
   Genes: UTR1 [YJR049C] or YEF1 [YEL041W] or POS5 [YPL188W]

9. NADP phosphatase, EC 3.1.3.-, 3.1.3.1, 3.1.3.2
   NADP+ -> NAD+  (cytosol)

10. NAD synthase (nh3), EC 6.3.1.5, 6.3.5.1
   Deamino_NAD -> NAD+  (cytosol)
   Genes: QNS1 [YHR074W]

11. Nicotinate-nucleotide diphosphorylase (carboxylating), EC 2.4.2.19
   5 Phospho alpha D ribose 1 diphosphate + Quinolinate -> CO2 + Nicotinate D ribonucleotide  (cytosol)
   Genes: BNA6 [YFR047C]

12. Pyrimidine phosphatase, EC 3.1.3.-, 3.1.3.104
   5 Amino 6 5 phosphoribitylamino uracil -> 4 1 D Ribitylamino 5 aminouracil  (cytosol)

13. Phosphopantothenate-cysteine ligase, EC 6.3.2.5
   D 4 Phosphopantothenate + L_Cysteine -> N R 4 Phosphopantothenoyl L cysteine  (cytosol)

14. Phosphopantothenoylcysteine decarboxylase, EC 4.1.1.36
   N R 4 Phosphopantothenoyl L cysteine -> CO2 + Pantetheine 4 phosphate  (cytosol)

15. Pantetheine-phosphate adenylyltransferase, EC 2.7.7.3
   AMP + Pantetheine 4 phosphate -> Dephospho_CoA  (cytosol)

16. Dephospho-CoA kinase, EC 2.7.1.24
   Dephospho_CoA -> Coenzyme_A  (cytosol)

17. Hypothetical enyme, EC 3.1.3.74
   Pyridoxamine 5 phosphate -> Pyridoxamine  (cytosol)

18. Pyridoxamine kinase, EC 2.7.1.35
   Pyridoxamine -> Pyridoxamine 5 phosphate  (cytosol)

Genes: THI6, THI20, THI21, THI22, UTR1, YEF1, POS5, QNS1, BNA6

Subsystem: Cofactor and Prosthetic Group Biosynthesis